Cardiolipin Biosynthesis CL(i-14:0/17:0/25:0/25:0) (SMP0237485)

Organism: Homo sapiens
Category: Metabolite Pathway / Metabolic

Description:
Cardiolipin (CL) is an important component of the inner mitochondrial membrane where it constitutes about 20% of the total lipid composition. It is essential for the optimal function of numerous enzymes that are involved in mitochondrial energy metabolism (Wikipedia). Cardiolipin biosynthesis occurs mainly in the mitochondria, but there also exists an alternative synthesis route for CDP-diacylglycerol that takes place in the endoplasmic reticulum. This second route may supplement this pathway. All membrane-localized enzymes are coloured dark green in the image. First, dihydroxyacetone phosphate (or glycerone phosphate) from glycolysis is used by the cytosolic enzyme glycerol-3-phosphate dehydrogenase [NAD(+)] to synthesize sn-glycerol 3-phosphate. Second, the mitochondrial outer membrane enzyme glycerol-3-phosphate acyltransferase esterifies an acyl-group to the sn-1 position of sn-glycerol 3-phosphate to form 1-acyl-sn-glycerol 3-phosphate (lysophosphatidic acid or LPA). Third, the enzyme 1-acyl-sn-glycerol-3-phosphate acyltransferase converts LPA into phosphatidic acid (PA or 1,2-diacyl-sn-glycerol 3-phosphate) by esterifying an acyl-group to the sn-2 position of the glycerol backbone. PA is then transferred to the inner mitochondrial membrane to continue cardiolipin synthesis. Fourth, magnesium-dependent phosphatidate cytidylyltransferase catalyzes the conversion of PA into CDP-diacylglycerol. Fifth, CDP-diacylglycerol--glycerol-3-phosphate 3-phosphatidyltransferase synthesizes phosphatidylglycerophosphate (PGP). Sixth, phosphatidylglycerophosphatase and protein-tyrosine phosphatase dephosphorylates PGP to form phosphatidylglycerol (PG). Last, cardiolipin synthase catalyzes the synthesis of cardiolipin by transferring a phosphatidyl group from a second CDP-diacylglycerol to PG. It requires a divalent metal cation cofactor.

Proteins:
Glycerol-3-phosphate dehydrogenase [NAD(+)], cytoplasmic (GPD1, P21695); 1-Acyl-sn-glycerol-3-phosphate acyltransferase epsilon (AGPAT5, Q9NUQ2); Phosphatidate cytidylyltransferase 2 (CDS2, O95674); CDP-diacylglycerol--glycerol-3-phosphate 3-phosphatidyltransferase, mitochondrial (PGS1, Q32NB8); Phosphatidylglycerophosphatase and protein-tyrosine phosphatase 1 (PTPMT1, Q8WUK0); Cardiolipin synthase (CRLS1, Q9UJA2); Glycerol-3-phosphate acyltransferase

Genes in the diagram:
GPAM

Metabolites:
CDP-DG(25:0/25:0); Coenzyme A; Cytidine monophosphate; Cytidine triphosphate; Dihydroxyacetone phosphate; Glycerol 3-phosphate; Heptadecanoyl-CoA; Hydrogen Ion; Isotetradecanoyl-CoA; LysoPA(i-14:0/0:0); NAD; NADH; PG(16:0/16:0); Phosphate; Pyrophosphate; Water

Reactions among these elements:
1. Dihydroxyacetone phosphate + NADH => Glycerol 3-phosphate + NAD; catalysed by Glycerol-3-phosphate dehydrogenase [NAD(+)], cytoplasmic (GPD1)
2. Isotetradecanoyl-CoA + Glycerol 3-phosphate => Coenzyme A + LysoPA(i-14:0/0:0); catalysed by Glycerol-3-phosphate acyltransferase (GPAM)

References:
PMID 16678169, PMID 21173190, PMID 22409430, PMID 18238778, PMID 16460752, PMID 24549054, PMID 7772607, PMID 14702039, PMID 17974005